Organism: Mus musculus
Category: Metabolic
Propagated by homology from PW039846

## Summary
A triglyceride (TG, triacylglycerol, TAG, or triacylglyceride) is an ester derived from glycerol and three fatty acids. Triglycerides are the main constituents of body fat in humans and other animals, as well as vegetable fat. They are also present in the blood to enable the bidirectional transference of adipose fat and blood glucose from the liver, and are a major component of human skin oils. (Wikipedia) De novo biosynthesis of triglycerides is also known as the phosphatidic acid pathway, and it is mainly associated with the liver and adipose tissue. All membrane-localized enzymes are coloured dark green in the image. First, dihydroxyacetone phosphate (or glycerone phosphate) from glycolysis is used by the cytosolic enzyme glycerol-3-phosphate dehydrogenase [NAD(+)] to synthesize sn-glycerol 3-phosphate. Second, the mitochondrial outer membrane enzyme glycerol-3-phosphate acyltransferase esterifies an acyl-group to the sn-1 position of sn-glycerol 3-phosphate to form 1-acyl-sn-glycerol 3-phosphate (lysophosphatidic acid or LPA). The next three steps are localized to the endoplasmic reticulum membrane. The enzyme 1-acyl-sn-glycerol-3-phosphate acyltransferase converts LPA into phosphatidic acid (1,2-diacyl-sn-glycerol 3-phosphate) by esterifying an acyl-group to the sn-2 position of the glycerol backbone. Next, magnesium-dependent phosphatidate phosphatase catalyzes the conversion of phosphatidic acid into diacylglycerol. Last, the enzyme diacylglycerol O-acyltransferase synthesizes triacylglycerol from diacylglycerol and a fatty acyl-CoA.

## Reactions among these elements
1. Dihydroxyacetone phosphate + NADH => Glycerol 3-phosphate + NAD; catalyst: Glycerol-3-phosphate dehydrogenase [NAD(+)], cytoplasmic (Gpd1)
2. Anteisopentacosanoyl-CoA + Glycerol 3-phosphate => Coenzyme A + LysoPA(a-25:0/0:0); catalyst: Glycerol-3-phosphate acyltransferase (Gpam)
3. LysoPA(a-25:0/0:0) + Stearoyl-CoA => Coenzyme A + PA(a-25:0/18:0); catalyst: 1-Acyl-sn-glycerol-3-phosphate acyltransferase (Agpat2)
4. PA(a-25:0/18:0) + Water => DG(a-25:0/18:0/0:0) + Phosphate; catalyst: Phosphatidate phosphatase (Lpin1)
5. DG(a-25:0/18:0/0:0) + Pentadecanoyl-CoA => TG(a-25:0/18:0/15:0) + Coenzyme A; catalyst: Diacylglycerol O-acyltransferase

## Proteins
Glycerol-3-phosphate dehydrogenase [NAD(+)], cytoplasmic (Gpd1, P13707)

## Metabolites
Anteisopentacosanoyl-CoA; Coenzyme A; DG(a-25:0/18:0/0:0); Dihydroxyacetone phosphate; Glycerol 3-phosphate; Hydrogen Ion; LysoPA(a-25:0/0:0); NAD; NADH; PA(a-25:0/18:0); Pentadecanoyl-CoA; Phosphate; Stearoyl-CoA; TG(a-25:0/18:0/15:0); Water

Pathway: De Novo Triacylglycerol Biosynthesis TG(a-25:0/18:0/15:0) (PW148482)